Arginine and proline metabolism in Nitrosococcus watsoni (strain C-113)
Subsystem of Path2Models BMID000000141371, a genome-scale metabolic model of Nitrosococcus watsoni (strain C-113). It holds 55 reactions and 74 genes.
The model assigns no subsystems; reactions are grouped by the KEGG pathway of their KEGG reaction, so a group may be only a fragment of its pathway. Arrows are two-way because the pipeline did not curate directions.

1. 2-(Nomega-L-arginino)succinate arginine-lyase (fumarate-forming), EC 4.3.2.1
   L-argininium(1+) + fumarate(2-) <-> (N(omega)-L-arginino)succinate(1-)  (intracellular)
   Genes: Nwat_2589 or MetaCyc_GHXU_2638_MONOMER

2. L-Citrulline:L-aspartate ligase (AMP-forming), EC 6.3.4.5
   H(+) + diphosphate(3-) + AMP + (N(omega)-L-arginino)succinate(1-) <-> L-citrulline zwitterion + ATP + L-aspartate(1-)  (intracellular)
   Genes: Nwat_0981 or MetaCyc_GHXU_1005_MONOMER

3. N-acetyl-L-citrulline amidohydrolase, EC 3.5.1.16, 3.5.1.-
   H2O + N-acetyl-L-citrullinate <-> L-citrulline zwitterion + acetate  (intracellular)
   Genes: Nwat_0511 or MetaCyc_GHXU_518_MONOMER

4. N2-Acetyl-L-ornithine amidohydrolase, EC 3.5.1.14, 3.5.1.16
   H2O + N(2)-acetyl-L-ornithine zwitterion <-> L-ornithinium(1+) + acetate  (intracellular)
   Genes: Nwat_0511 or Nwat_0238 or MetaCyc_GHXU_518_MONOMER

5. L-Arginine amidinohydrolase, EC 3.5.3.1
   H2O + L-argininium(1+) <-> L-ornithinium(1+) + urea  (intracellular)
   Genes: Nwat_1416 or MetaCyc_GHXU_1443_MONOMER

6. N2-Acetyl-L-ornithine:L-glutamate N-acetyltransferase, EC 2.3.1.35
   L-ornithinium(1+) + N-acetyl-L-glutamate(2-) <-> N(2)-acetyl-L-ornithine zwitterion + L-glutamate  (intracellular)
   Genes: Nwat_0238 or Nwat_0511 or MetaCyc_GHXU_243_MONOMER

7. N2-Acetyl-L-ornithine:2-oxoglutarate aminotransferase, EC 2.6.1.11
   2-oxoglutarate + N(2)-acetyl-L-ornithine zwitterion <-> 2-acetamido-5-oxopentanoate + L-glutamate  (intracellular)
   Genes: Nwat_0708 or MetaCyc_GHXU_721_MONOMER

8. N-acetyl-L-glutamate-5-semialdehyde:NADP+ 5-oxidoreductase (phosphrylating), EC 1.2.1.38
   H(+) + N-acetyl-L-gamma-glutamyl phosphate(3-) + NADPH <-> 2-acetamido-5-oxopentanoate + NADP(+) + phosphate  (intracellular)
   Genes: Nwat_1985 or MetaCyc_GHXU_2025_MONOMER

9. L-Glutamate:NADP+ oxidoreductase (deaminating), EC 1.4.1.13, 1.4.1.2, 1.4.1.3, 1.4.1.4
   H2O + NADP(+) + L-glutamate <-> H(+) + NH4(+) + 2-oxoglutarate + NADPH  (intracellular)
   Genes: Nwat_1051 or Nwat_2244 or Nwat_1523 or Nwat_1524 or Nwat_1881 or Nwat_3033 or MetaCyc_GHXU_1559_MONOMER

10. L-glutamate:NAD+ oxidoreductase (deaminating), EC 1.4.1.2, 1.4.1.3, 1.4.1.4
   H2O + NAD(+) + L-glutamate <-> H(+) + NADH(2-) + NH4(+) + 2-oxoglutarate  (intracellular)
   Genes: Nwat_3033 or Nwat_1051 or Nwat_2244 or Nwat_1523 or Nwat_1524 or Nwat_1881 or MetaCyc_GHXU_3083_MONOMER

11. L-Ornithine:2-oxo-acid aminotransferase, EC 2.6.1.13
   L-ornithinium(1+) + 2-oxoglutarate <-> L-glutamic 5-semialdehyde zwitterion + L-glutamate  (intracellular)
   Genes: Nwat_1417

12. L-Glutamate 5-semialdehyde:NAD+ oxidoreductase, EC 1.5.1.12
   H2O + L-glutamic 5-semialdehyde zwitterion + NAD(+) <-> 2 H(+) + NADH(2-) + L-glutamate  (intracellular)
   Genes: Nwat_1421

13. L-Glutamate:ammonia ligase (ADP-forming), EC 6.3.1.2
   H(+) + L-glutamine zwitterion + ADP + phosphate <-> NH4(+) + ATP + L-glutamate  (intracellular)
   Genes: Nwat_0465 or MetaCyc_GHXU_472_MONOMER

14. (S)-1-pyrroline-5-carboxylate:NAD+ oxidoreductase, EC 1.5.1.-, 1.5.1.12
   2 H2O + (S)-1-pyrroline-5-carboxylate + NAD(+) <-> H(+) + NADH(2-) + L-glutamate  (intracellular)
   Genes: Nwat_1421

15. (S)-1-pyrroline-5-carboxylate:NADP+ oxidoreductase, EC 1.5.1.12
   2 H2O + (S)-1-pyrroline-5-carboxylate + NADP(+) <-> H(+) + NADPH + L-glutamate  (intracellular)
   Genes: Nwat_1421 or MetaCyc_GHXU_1448_MONOMER

16. acetyl-CoA:L-glutamate N-acetyltransferase, EC 2.1.4.1, 2.3.1.1
   H(+) + CoA + N-acetyl-L-glutamate(2-) <-> acetyl-CoA(4-) + L-glutamate  (intracellular)
   Genes: Nwat_0238 or Nwat_1088 or MetaCyc_GHXU_243_MONOMER or MetaCyc_GHXU_1112_MONOMER

17. L-erythro-4-hydroxyglutamate:2-oxoglutarate aminotransferase, EC 2.6.1.1, 2.6.1.23
   2-oxoglutarate + 4-hydroxy-L-glutamate(1-) <-> L-glutamate + D-4-hydroxy-2-oxoglutarate  (intracellular)
   Genes: Nwat_1881 or Nwat_0486

18. D-Aspartate:2-oxoglutarate aminotransferase, EC 2.6.1.21
   4-hydroxy-L-glutamate(1-) + oxaloacetate <-> D-4-hydroxy-2-oxoglutarate + D-aspartate(1-)  (intracellular)
   Genes: Nwat_0486 or Nwat_1881

19. ATP:L-glutamate 5-phosphotransferase, EC 2.7.2.11
   ATP + L-glutamate <-> L-gamma-glutamyl phosphate(2-) + ADP  (intracellular)
   Genes: Nwat_3087 or MetaCyc_GHXU_3138_MONOMER

20. L-glutamate-5-semialdehyde:NADP+ 5-oxidoreductase (phosphorylating), EC 1.2.1.41
   H(+) + L-gamma-glutamyl phosphate(2-) + NADPH <-> L-glutamic 5-semialdehyde zwitterion + NADP(+) + phosphate  (intracellular)
   Genes: Nwat_0454 or MetaCyc_GHXU_461_MONOMER

21. R03314
   H(+) + H2O + (S)-1-pyrroline-5-carboxylate <-> L-glutamic 5-semialdehyde zwitterion  (intracellular)

22. L-Proline:NADP+ 5-oxidoreductase, EC 1.5.1.2
   2 H(+) + (S)-1-pyrroline-5-carboxylate + NADPH <-> L-proline + NADP(+)  (intracellular)
   Genes: Nwat_3058 or Nwat_1421 or MetaCyc_GHXU_3108_MONOMER

23. trans-4-Hydroxy-L-proline:NADP+ 5-oxidoreductase, EC 1.5.1.12, 1.5.1.2
   H(+) + H(+) + NADPH + 1-pyrroline-3-hydroxy-5-carboxylate <-> NADP(+) + trans-4-hydroxy-L-proline zwitterion  (intracellular)
   Genes: Nwat_3058

24. trans-4-Hydroxy-L-proline:NAD+ 5-oxidoreductase, EC 1.5.1.12, 1.5.1.2
   H(+) + H(+) + NADH(2-) + 1-pyrroline-3-hydroxy-5-carboxylate <-> NAD(+) + trans-4-hydroxy-L-proline zwitterion  (intracellular)
   Genes: Nwat_3058

25. trans-4-Hydroxy-L-proline:(acceptor) oxidoreductase, EC 1.5.-.-, 1.5.1.12, 1.5.99.8
   H(+) + FADH2 + 1-pyrroline-3-hydroxy-5-carboxylate <-> trans-4-hydroxy-L-proline zwitterion + FAD  (intracellular)
   Genes: Nwat_3058

26. L-Proline:NAD+ 5-oxidoreductase, EC 1.5.1.2, 1.5.99.8
   H(+) + H(+) + NADH(2-) + (S)-1-pyrroline-5-carboxylate <-> L-proline + NAD(+)  (intracellular)
   Genes: Nwat_3058 or Nwat_1421

27. L-1-Pyrroline-3-hydroxy-5-carboxylate:NAD+ oxidoreductase, EC 1.5.1.-, 1.5.1.12
   2 H2O + NAD(+) + 1-pyrroline-3-hydroxy-5-carboxylate <-> H(+) + NADH(2-) + 4-hydroxy-L-glutamate(1-)  (intracellular)
   Genes: Nwat_1421 or MetaCyc_GHXU_1448_MONOMER

28. L-1-Pyrroline-3-hydroxy-5-carboxylate:NADP+ oxidoreductase, EC 1.5.1.12
   2 H2O + NADP(+) + 1-pyrroline-3-hydroxy-5-carboxylate <-> H(+) + 4-hydroxy-L-glutamate(1-) + NADPH  (intracellular)
   Genes: Nwat_1421

29. L-erythro-4-Hydroxyglutamate:NAD+ oxidoreductase, EC 1.5.1.12, 1.5.99.8
   H2O + L-4-hydroxyglutamate semialdehyde + NAD(+) <-> 2 H(+) + NADH(2-) + 4-hydroxy-L-glutamate(1-)  (intracellular)
   Genes: Nwat_1421

30. 4-aminobutanal:NAD+ 1-oxidoreductase, EC 1.2.1.-, 1.2.1.19, 1.2.1.3
   H2O + 4-ammoniobutanal + NAD(+) <-> 2 H(+) + NADH(2-) + 4-aminobutanoate  (intracellular)
   Genes: Nwat_1444 or Nwat_3005

31. 4-Aminobutyraldehyde:NAD+ oxidoreductase, EC 1.2.1.3
   H2O + 4-ammoniobutanal + NADP(+) <-> 2 H(+) + 4-aminobutanoate + NADPH  (intracellular)
   Genes: Nwat_1444 or Nwat_3005

32. N4-Acetylaminobutanal:NAD+ oxidoreductase, EC 1.2.1.3
   2 H(+) + NADH(2-) + 4-acetamidobutanoate <-> 4-acetamidobutanal + H2O + NAD(+)  (intracellular)
   Genes: Nwat_1444 or Nwat_3005 or MetaCyc_GHXU_1474_MONOMER or MetaCyc_GHXU_2770_MONOMER or MetaCyc_GHXU_3055_MONOMER

33. N-succinyl-L-glutamate 5-semialdehyde:NAD+ oxidoreductase, EC 1.2.1.71
   2 H(+) + NADH(2-) + N-(3-carboxylatopropanoyl)-L-glutamate(3-) <-> N-succinyl-L-glutamic 5-semialdehyde(2-) + H2O + NAD(+)  (intracellular)
   Genes: MetaCyc_GHXU_1474_MONOMER or MetaCyc_GHXU_2770_MONOMER

34. N2-succinyl-L-ornithine:2-oxoglutarate 5-aminotransferase, EC 2.6.1.81
   N(2)-succinyl-L-ornithinate(1-) + 2-oxoglutarate <-> N-succinyl-L-glutamic 5-semialdehyde(2-) + L-glutamate  (intracellular)
   Genes: MetaCyc_GHXU_721_MONOMER

35. L-Glutamine amidohydrolase, EC 1.4.1.13, 1.4.7.1, 3.5.1.2, 3.5.1.38, 4.3.3.6, 6.3.5.4, 6.3.5.5
   H2O + L-glutamine zwitterion <-> NH4(+) + L-glutamate  (intracellular)
   Genes: Nwat_0465 or MetaCyc_GHXU_556_MONOMER or MetaCyc_GHXU_557_MONOMER or MetaCyc_GHXU_1559_MONOMER or MetaCyc_GHXU_3013_MONOMER or MetaCyc_GHXU_668_MONOMER or MetaCyc_GHXU_1558_MONOMER or MetaCyc_GHXU_1797_MONOMER or MetaCyc_GHXU_1807_MONOMER or MetaCyc_GHXU_2379_MONOMER or MetaCyc_GHXU_2579_MONOMER

36. N-succinyl-L-glutamate amidohydrolase, EC 3.5.1.96
   succinate(2-) + L-glutamate <-> N-(3-carboxylatopropanoyl)-L-glutamate(3-) + H2O  (intracellular)
   Genes: MetaCyc_GHXU_154_MONOMER or MetaCyc_GHXU_1622_MONOMER

37. Urea amidohydrolase, EC 3.5.1.5
   2 H(+) + urea + H2O <-> CO(2) + 2 NH4(+)  (intracellular)
   Genes: Nwat_0208 or Nwat_0209 or Nwat_0210 or MetaCyc_GHXU_214_MONOMER or MetaCyc_GHXU_212_MONOMER or MetaCyc_GHXU_213_MONOMER

38. S-adenosyl-L-methionine carboxy-lyase [(5-deoxy-5-adenosyl)(3-aminopropyl)methylsulfonium-forming], EC 4.1.1.50
   H(+) + S-adenosyl-L-methionine <-> CO(2) + S-adenosylmethioninaminium  (intracellular)
   Genes: Nwat_0819 or MetaCyc_GHXU_840_MONOMER

39. S-adenosylmethioninamine:putrescine 3-aminopropyltransferase, EC 2.5.1.16
   H(+) + spermidine(3+) + 5'-S-methyl-5'-thioadenosine <-> putrescine + S-adenosylmethioninaminium  (intracellular)
   Genes: Nwat_0591 or MetaCyc_GHXU_603_MONOMER

40. S-adenosylmethioninamine:spermidine 3-aminopropyltransferase, EC 2.5.1.16, 2.5.1.22
   H(+) + 5'-S-methyl-5'-thioadenosine + spermine(4+) <-> spermidine(3+) + S-adenosylmethioninaminium  (intracellular)
   Genes: Nwat_0591 or MetaCyc_GHXU_603_MONOMER

41. N-Carbamoylputrescine amidohydrolase, EC 3.5.1.53
   2 H(+) + N-carbamoylputrescinium(1+) + H2O <-> putrescine + CO(2) + NH4(+)  (intracellular)
   Genes: Nwat_0685 or MetaCyc_GHXU_697_MONOMER

42. L-arginine carboxy-lyase (agmatine-forming), EC 4.1.1.19
   H(+) + L-argininium(1+) <-> CO(2) + agmatinium(2+)  (intracellular)
   Genes: Nwat_0590 or MetaCyc_GHXU_602_MONOMER

43. Agmatine amidinohydrolase, EC 3.5.3.11
   H2O + agmatinium(2+) <-> urea + putrescine  (intracellular)
   Genes: MetaCyc_GHXU_1443_MONOMER

44. Agmatine iminohydrolase, EC 3.5.3.12
   H2O + agmatinium(2+) <-> N-carbamoylputrescinium(1+) + NH4(+)  (intracellular)
   Genes: MetaCyc_GHXU_698_MONOMER

45. Creatinine iminohydrolase, EC 3.5.4.1, 3.5.4.21
   H(+) + creatinine + H2O <-> NH4(+) + N-methylhydantoin  (intracellular)
   Genes: Nwat_2475

46. 4-Guanidinobutanamide amidohydrolase, EC 3.5.1.4
   H2O + 4-guanidiniumylbutanamide(1+) <-> 4-guanidinobutanoic acid zwitterion + NH4(+)  (intracellular)
   Genes: MetaCyc_GHXU_488_MONOMER

47. L-ornithine ammonia-lyase (cyclizing; L-proline-forming), EC 4.3.1.12
   L-ornithinium(1+) <-> L-proline + NH4(+)  (intracellular)

48. ATP:carbamate phosphotransferase, EC 2.7.2.2
   2 H(+) + carbamoyl phosphate(2-) + ADP <-> CO(2) + NH4(+) + ATP  (intracellular)

49. N2-succinyl-L-arginine iminohydrolase (decarboxylating), EC 2.6.1.69, 3.5.3.23
   2 H(+) + N(2)-(3-carboxylatopropionyl)-L-arginine(1-) + 2 H2O <-> N(2)-succinyl-L-ornithinate(1-) + CO(2) + 2 NH4(+)  (intracellular)

50. L-Arginine:oxygen 2-oxidoreductase (decarboxylating), EC 1.13.12.1
   dioxygen + L-argininium(1+) <-> CO(2) + H2O + 4-guanidiniumylbutanamide(1+)  (intracellular)
   Genes: MetaCyc_GHXU_602_MONOMER

51. Carbon-dioxide:ammonia ligase (ADP-forming,carbamate-phosphorylating), EC 6.3.4.16
   3 H(+) + carbamoyl phosphate(2-) + 2 ADP + phosphate <-> CO(2) + NH4(+) + H2O + 2 ATP  (intracellular)
   Genes: MetaCyc_GHXU_556_MONOMER or MetaCyc_GHXU_557_MONOMER

52. L-proline:(acceptor) oxidoreductase, EC 1.5.99.8
   H(+) + AH2 + (S)-1-pyrroline-5-carboxylate <-> L-proline + an oxidized electron acceptor  (intracellular)
   Genes: Nwat_1421 or Nwat_3058

53. R00135, EC 3.4.11.5
   H2O + a peptide <-> L-proline + a peptide  (intracellular)
   Genes: Nwat_2400

54. Carbamoyl-phosphate:L-ornithine carbamoyltransferase, EC 2.1.3.3
   H(+) + L-citrulline zwitterion + phosphate <-> L-ornithinium(1+) + carbamoyl phosphate(2-)  (intracellular)
   Genes: MetaCyc_GHXU_2378_MONOMER or MetaCyc_GHXU_720_MONOMER

55. ATP:N-acetyl-L-glutamate 5-phosphotransferase, EC 2.7.2.8
   ATP + N-acetyl-L-glutamate(2-) <-> N-acetyl-L-gamma-glutamyl phosphate(3-) + ADP  (intracellular)
   Genes: Nwat_3051 or MetaCyc_GHXU_3101_MONOMER